Tryptophan metabolism in Lentilactobacillus rapi DSM 19907 = JCM 15042
Subsystem of Lactobacillus rapi DSM 19907 = JCM 15042 (Tjmoutinho/Lactobacillus), a genome-scale metabolic model of Lentilactobacillus rapi DSM 19907 = JCM 15042. It holds 4 reactions and 3 genes.
The model file names no subsystems; reactions are grouped by the subsystem or pathway that their identifiers have in BiGG, VMH, KEGG or MetaCyc, so a group may be only a fragment of its pathway.

reaction | equation | compartment | EC | gene rule | PMID
rxn03366_c: rxn03366 | H2O + NADP + 5-(2'-Formylethyl)-4,6-dihydroxypicolinate ⇌ NADPH + 2 H+ + 5-(2'-Carboxyethyl)-4,6-dihydroxypicolinate | cytosol | 1.2.1.- | 1423795_._5_._peg_._1132 | -
rxn03365_c: rxn03365 | H2O + NAD + 5-(2'-Formylethyl)-4,6-dihydroxypicolinate ⇌ NADH + 2 H+ + 5-(2'-Carboxyethyl)-4,6-dihydroxypicolinate | cytosol | 1.2.1.- | 1423795_._5_._peg_._1132 | -
rxn01418_c: 2-oxoadipate dehydrogenase complex | NAD + CoA + H+ + 2-Oxoadipate ⇌ NADH + CO2 + Glutaryl-CoA | cytosol | 1.2.4.2, 1.8.1.4, 2.3.1.61 | 1423795_._5_._peg_._2773 | -
rxn02222_c: Indole-3-acetamide amidohydrolase | H2O + Indole-3-acetamide → NH3 + Indoleacetate | cytosol | 3.5.1.4 | 1423795_._5_._peg_._2561 | -